One subsystem of Gut microbiome atlas model msp_0956, a genome-scale metabolic model of Fusobacterium sp. clos 1 1 (metagenomic species pangenome msp_0956): 4 reactions.
The model file names no subsystems; reactions are grouped by the subsystem or pathway that their identifiers have in BiGG, VMH, KEGG or MetaCyc, so a group may be only a fragment of its pathway.

1. Taurocholate amidohydrolase, EC 3.5.1.24
   H2O + Taurocholate <-> Taurine + Cholate  (cytosol)

2. chenodeoxycholoyltaurine amidohydrolase, EC 3.5.1.24, 3.5.1.74
   H2O + Taurochenodeoxycholate <-> Taurine + Chenodiol  (cytosol)

3. Glycochenodeoxycholate amidohydrolase, EC 3.5.1.24
   H2O + Glycochenodeoxycholate <-> Glycine + Chenodiol  (cytosol)

4. Glycocholate amidohydrolase, EC 3.5.1.24
   H2O + Glycocholate <-> Glycine + Cholate  (cytosol)

Subsystem: Primary bile acid biosynthesis